Model Exported from COBRA Toolbox (hongzhonglu/yeast_GEM_multi_omics_analysis): Transport [c, p]
Organism: Saccharomyces cerevisiae S288C
26 reactions.

1. 4-hydroxy-2-oxoglutarate transport
   4-hydroxy-2-oxoglutarate (s_0282) <-> 4-hydroxy-2-oxoglutarate (s_0284)  (cytoplasm)

2. acetylcarnitine transport
   O-acetylcarnitine (s_1237) -> O-acetylcarnitine (s_1235)  (cytoplasm)

3. AKG transporter, peroxisome
   2-oxoglutarate (s_0180) <-> 2-oxoglutarate (s_0184)  (cytoplasm)

4. aspartate-glutamate transporter
   L-aspartate (s_0973) + L-glutamate (s_0995) <-> L-aspartate (s_0976) + L-glutamate (s_0991)  (cytoplasm)

5. carnitine transport
   (R)-carnitine (s_0021) -> (R)-carnitine (s_0024)  (cytoplasm)

6. carnitine-acetylcarnitine carrier
   (R)-carnitine (s_0021) + O-acetylcarnitine (s_1237) -> (R)-carnitine (s_0024) + O-acetylcarnitine (s_1235)  (cytoplasm)

7. CO2 transport
   CO2 (s_0456) <-> CO2 (s_0462)  (cytoplasm)

8. coenzyme A transport
   CoA (s_0534) <-> CoA (s_0529)  (cytoplasm)

9. diphosphate transport
   diphosphate (s_0633) <-> diphosphate (s_0638)  (cytoplasm)

10. fatty acid transport
   octanoate (s_1248) <-> octanoate (s_1253)  (cytoplasm)

11. glyoxylate transport
   glyoxylate (s_0779) <-> glyoxylate (s_0781)  (cytoplasm)

12. H+ diffusion
   H+ (s_0794) <-> H+ (s_0801)  (cytoplasm)

13. L-erythro-4-hydroxyglutamate transport
   erythro-4-hydroxy-L-glutamic acid (s_0677) <-> erythro-4-hydroxy-L-glutamic acid (s_0679)  (cytoplasm)

14. NMN transport
   NMN (s_1224) <-> NMN (s_1228)  (cytoplasm)

15. O2 transport
   oxygen (s_1275) <-> oxygen (s_1279)  (cytoplasm)

16. oxidized thioredoxin transport
   TRX1 disulphide (s_1620) <-> TRX1 disulphide (s_1623)  (cytoplasm)

17. reduced thioredoxin transport
   TRX1 (s_1616) <-> TRX1 (s_1619)  (cytoplasm)

18. tyrosine transport
   L-tyrosine (s_1051) <-> L-tyrosine (s_1054)  (cytoplasm)

19. water diffusion
   H2O (s_0803) <-> H2O (s_0809)  (cytoplasm)

20. butyrate (n-C4:0) transport, cytoplasm-peroxisome
   butyrate (s_2828) <-> butyrate (s_2882)  (cytoplasm)

21. hexanoate (n-C6:0) transport, cytoplasm-peroxisome
   hexanoate (s_2829) <-> hexanoate (s_2883)  (cytoplasm)

22. 3-(4-hydroxyphenyl)pyruvate transport
   3-(4-hydroxyphenyl)pyruvate (s_0204) + H+ (s_0794) <-> 3-(4-hydroxyphenyl)pyruvate (s_0206) + H+ (s_0801)  (cytoplasm)

23. propionate transport, cytosol
   propionate (s_4251) <-> propionate (s_4250)  (cytoplasm)
   Note: added for FA ester pathways (PR #190)

24. citrate/isocitrate antiport
   citrate (s_0522) + isocitrate (s_0942) <-> citrate (s_0525) + isocitrate (s_0940)  (cytoplasm)

25. citrate/malate antiport
   (S)-malate (s_0066) + citrate (s_0525) <-> (S)-malate (s_0069) + citrate (s_0522)  (cytoplasm)

26. malate/oxaloacetate shuttle
   (S)-malate (s_0069) + oxaloacetate (s_1271) <-> (S)-malate (s_0066) + oxaloacetate (s_1274)  (cytoplasm)